allOutput (diCenzo-GC/S_meliloti_pSymA_swapping): Porphyrin and chlorophyll metabolism
Organism: an organism or community that the file does not name
44 reactions and 32 genes.
The model file names no subsystems; reactions are grouped by the subsystem or pathway that their identifiers have in BiGG, VMH, KEGG or MetaCyc, so a group may be only a fragment of its pathway.

1. precorrin-6Y:NADP+ oxidoreductase (rxn03492_c0), EC 1.3.1.54
   NADP + Precorrin 6B <=> H+ + NADPH + Precorrin 6A  (cytosol)
   Genes: smc03189

2. Precorrin 5 <=> Precorrin 6X (rxn03534_c0), EC 2.1.1.152
   H2O + S-Adenosyl-L-methionine + Precorrin 5 <=> 2 H+ + Acetate + Precorrin 6A + S-Adenosyl-homocysteine  (cytosol)
   Genes: smc03194

3. S-Adenosyl-L-methionine:precorrin-4 C20-methyltransferase (rxn02775_c0), EC 2.1.1.130
   H+ + Precorrin 2 + S-Adenosyl-L-methionine <=> Precorrin 3A + S-Adenosyl-homocysteine  (cytosol)
   Genes: smc03191

4. rxn07589 (rxn07589_c0), EC 2.1.1.196
   S-Adenosyl-L-methionine + Cobalt-precorrin 7 <=> CO2 + S-Adenosyl-homocysteine + Cobalt-precorrin 8  (cytosol)
   Genes: smc03188

5. S-Adenosyl-L-methionine:1-precorrin-6Y C5,15-methyltransferase (rxn03491_c0), EC 2.1.1.132
   Precorrin 6B + 2 S-Adenosyl-L-methionine <=> 2 H+ + CO2 + 2 S-Adenosyl-homocysteine + Precorrin 8  (cytosol)
   Genes: smc03188 or smc03188

6. S-adenosyl-L-methionine:precorrin-4 C11 methyltransferase (rxn03514_c0), EC 2.1.1.133
   S-Adenosyl-L-methionine + Precorrin 4 <=> H+ + S-Adenosyl-homocysteine + Precorrin 5  (cytosol)
   Genes: smc03187

7. S-Adenosyl-L-methionine:uroporphyrin-III C-methyltransferase (rxn02287_c0), EC 2.1.1.107
   2 S-Adenosyl-L-methionine + UroporphyrinogenIII <=> 2 H+ + 2 S-Adenosyl-homocysteine + Precorrin 2  (cytosol)
   Genes: smc01053 or smb20987 or smc04284

8. rxn07588 (rxn07588_c0), EC 2.1.1.-, 2.1.1.132
   S-Adenosyl-L-methionine + Cobalt-precorrin 6B <=> H+ + S-Adenosyl-homocysteine + Cobalt-precorrin 7  (cytosol)
   Genes: smc03188

9. cobalt-precorrin-4 methyltransferase (rxn04048_c0), EC 2.1.1.133
   S-Adenosyl-L-methionine + Cobalt-precorrin 4 <=> Cobalt-precorrin 5 + S-Adenosyl-homocysteine  (cytosol)
   Genes: smc03187

10. S-Adenosyl-L-methionine:precorrin-3B C17-methyltransferase (rxn03513_c0), EC 2.1.1.131
   Precorrin 3B + S-Adenosyl-L-methionine <=> 2 H+ + S-Adenosyl-homocysteine + Precorrin 4  (cytosol)
   Genes: smc04285 or smc03190

11. precorrin-3B C17-methyltransferase (rxn04047_c0), EC 2.1.1.131
   S-Adenosyl-L-methionine + Cobalt-precorrin 3 <=> H+ + S-Adenosyl-homocysteine + Cobalt-precorrin 4  (cytosol)
   Genes: smc04285 or smc03190

12. rxn07586 (rxn07586_c0), EC 3.7.1.12
   H2O + Cobalt-precorrin 5 <=> Acetaldehyde + H+ + Cobalt-precorrin 5B  (cytosol)
   Genes: smc04285

13. S-Adenosyl-L-methionine:uroporphyrin-III C-methyltransferase (rxn02774_c0), EC 1.3.1.76
   NAD + Precorrin 2 <=> H+ + NADH + Sirohydrochlorin  (cytosol)
   Genes: (smc01053 or smb20987 or smc04284) or (smc01053 or smb20987)

14. S-Adenosyl-L-methionine:uroporphyrin-III C-methyltransferase (rxn02056_c0), EC 4.99.1.4
   2 H+ + Siroheme <=> Sirohydrochlorin + Fe2+  (cytosol)
   Genes: smc01053 or smb20987

15. Protoporphyrin ferro-lyase (rxn00224_c0), EC 4.99.1.1
   Fe2+ + Protoporphyrin <=> 2 H+ + Heme  (cytosol)
   Genes: smc04019

16. Heme O synthase (rxn08707_c0), EC 2.5.1.-
   H2O + Heme + Farnesyldiphosphate <=> PPi + hemeO  (cytosol)
   Genes: smc00450

17. Precorrin 8X 11,12-methylmutase (rxn03512_c0), EC 5.4.1.2, 5.4.99.61
   H+ + Precorrin 8 <=> Hydrogenobyrinate  (cytosol)
   Genes: smc03192

18. precorrin-8X methylmutase (rxn04052_c0), EC 5.4.1.2, 5.4.99.60
   Cobalt-precorrin 8 <=> Cobyrinate  (cytosol)
   Genes: smc03192

19. rxn06979 (rxn06979_c0), EC 6.3.5.11
   2 ATP + 2 H2O + 2 L-Glutamine + Cobyrinate <=> 2 H+ + 2 ADP + 2 Phosphate + 2 L-Glutamate + Cob(II)yrinate diamide  (cytosol)
   Genes: smc04282

20. adenosylcobyric acid synthase (glutamine-hydrolysing) (rxn03540_c0), EC 6.3.5.10
   4 ATP + 4 H2O + 4 L-Glutamine + Adenosyl cobyrinate diamide <=> 4 H+ + 4 ADP + 4 Phosphate + Adenosylcobyric acid + 4 L-Glutamate  (cytosol)
   Genes: smc04309

21. adenosylcobyric acid:(R)-1-aminopropan-2-ol ligase (ADP-forming) (rxn05054_c0), EC 6.3.1.10
   ATP + Adenosylcobyric acid + 1-Aminopropan-2-ol <=> H+ + ADP + Phosphate + Adenosyl cobinamide  (cytosol)
   Genes: smc04279

22. rxn04413 (rxn04413_c0), EC 2.7.1.156
   Adenosyl cobinamide + GTP <=> H+ + GDP + Adenosyl cobinamide phosphate  (cytosol)
   Genes: smc04305

23. adenosylcobyric acid:(R)-1-aminopropan-2-yl phosphate ligase (rxn04384_c0), EC 6.3.1.10
   ATP + Adenosylcobyric acid + (R)-1-Aminopropan-2-yl phosphate <=> 2 H+ + ADP + Phosphate + Adenosyl cobinamide phosphate  (cytosol)
   Genes: smc04279

24. Adenosyl cobinamide phosphate guanyltransferase (rxn03537_c0), EC 2.7.7.62
   H+ + GTP + Adenosyl cobinamide phosphate <=> PPi + Adenosylcobinamide-GDP  (cytosol)
   Genes: smc04305

25. Adenosylcobalamin 5'-phosphate synthase (rxn03538_c0), EC 2.7.8.26
   Adenosylcobinamide-GDP + alpha-Ribazole <=> GMP + Calomide  (cytosol)
   Genes: smc04215

26. cob(I)alamin adenosyltransferase (rxn08194_c0), EC 2.5.1.17
   ATP + Cbl <=> Triphosphate + Calomide  (cytosol)
   Genes: smc04302 or smc00731

27. ATP:cobinamide Cobeta-adenosyltransferase (rxn05029_c0), EC 2.5.1.17
   ATP + Cobinamide <=> Adenosyl cobinamide + Triphosphate  (cytosol)
   Genes: smc04302 or smc00731

28. ATP:cob(I)yrinic acid-a,c-diamide Cobeta-adenosyltransferase (rxn03535_c0), EC 2.5.1.17
   ATP + Cob(I)yrinate diamide <=> Triphosphate + Adenosyl cobyrinate diamide  (cytosol)
   Genes: smc04302 or smc00731

29. Adenosyl cobinamide kinase (rxn03536_c0), EC 2.7.1.156
   ATP + Adenosyl cobinamide <=> H+ + ADP + Adenosyl cobinamide phosphate  (cytosol)
   Genes: smc04305

30. cobaltochelatase (rxn10476_c0), EC 6.6.1.2
   ATP + H2O + Hydrogenobyrinate diamide + Co2+ <=> 2 H+ + ADP + Phosphate + Cob(II)yrinate diamide  (cytosol)
   Genes: smc00701 or smc00700

31. cob(II)yrinic acid-a,c-diamide:FMN oxidoreductase (rxn11650_c0), EC 1.16.8.1
   2 Cob(II)yrinate diamide + FMNH2 <=> 2 H+ + FMN + 2 Cob(I)yrinate diamide  (cytosol)
   Genes: smc00166

32. Nicotinate-nucleotide:dimethylbenzimidazole (rxn02897_c0), EC 2.4.2.21
   Dimethylbenzimidazole + Nicotinate ribonucleotide <=> H+ + Niacin + alpha-Ribazole 5'-phosphate  (cytosol)
   Genes: smc04214

33. alpha-ribazole 5-phosphate phosphatase (rxn03150_c0), EC 3.1.3.73
   H2O + alpha-Ribazole 5'-phosphate => H+ + Phosphate + alpha-Ribazole  (cytosol)
   Genes: unknown gene

34. 5-Aminolevulinate hydro-lyase(adding 5-aminolevulinate and (rxn00029_c0), EC 4.2.1.24
   2 5-Aminolevulinate => H+ + 2 H2O + Porphobilinogen  (cytosol)
   Genes: smc01766

35. Porphobilinogen ammonia-lyase (polymerizing) (rxn00060_c0), EC 2.5.1.61, 4.3.1.8
   H2O + 4 Porphobilinogen => 4 NH3 + Hydroxymethylbilane  (cytosol)
   Genes: smc03231

36. Hydroxymethylbilane hydro-lyase(cyclizing) (rxn02264_c0), EC 4.2.1.75
   Hydroxymethylbilane <=> H2O + UroporphyrinogenIII  (cytosol)
   Genes: smc03232

37. Uroporphyrinogen-III carboxy-lyase (rxn02288_c0), EC 4.1.1.37
   4 H+ + UroporphyrinogenIII <=> 4 CO2 + CoproporphyrinogenIII  (cytosol)
   Genes: smc02794

38. coproporphyrinogen-III:S-adenosyl-L-methionine (rxn04704_c0), EC 1.3.98.3, 1.3.99.22
   2 S-Adenosyl-L-methionine + CoproporphyrinogenIII <=> 2 CO2 + 2 L-Methionine + 2 5'-Deoxyadenosine + ProtoporphyrinogenIX  (cytosol)
   Genes: sma1266

39. Coproporphyrinogen:oxygen oxidoreductase(decarboxylating) (rxn02303_c0), EC 1.3.3.3
   2 H+ + O2 + CoproporphyrinogenIII <=> 2 CO2 + 2 H2O + ProtoporphyrinogenIX  (cytosol)
   Genes: smc00180

40. Protoporphyrinogen-IX:oxygen oxidoreductase (rxn02304_c0), EC 1.3.3.4
   3 O2 + 2 ProtoporphyrinogenIX => 6 H2O + 2 Protoporphyrin  (cytosol)
   Genes: unknown gene

41. Uroporphyrinogen I carboxy-lyase (rxn03384_c0), EC 4.1.1.37
   4 H+ + UroporphyrinogenI <=> 4 CO2 + CoproporphyrinogenI  (cytosol)
   Genes: smc02794

42. L-threonine-O-3-phosphate carboxy-lyase (rxn04385_c0), EC 4.1.1.81
   H+ + L-Threonine phosphate => CO2 + (R)-1-Aminopropan-2-yl phosphate  (cytosol)
   Genes: smc04281

43. precorrin-6A reductase (rxn04050_c0), EC 1.3.1.54
   H+ + NADPH + Cobalt-precorrin 6 <=> NADP + Cobalt-precorrin 6B  (cytosol)
   Genes: smc03189

44. L-Glutamyl-tRNA(Glu) synthetase (rxn06937), EC 6.1.1.17, 6.1.1.24
   H+ + ATP + L-Glutamine + tRNA-Glu => PPi + AMP + L-Glutamyl-tRNA-Glu  (cytosol)
   Genes: smc03172